Vitamin B6 metabolism in Helicobacter pylori Aklavik86
Subsystem of Path2Models BMID000000142440, a genome-scale metabolic model of Helicobacter pylori Aklavik86. It holds 3 reactions and 3 genes.
The model assigns no subsystems; reactions are grouped by the KEGG pathway of their KEGG reaction, so a group may be only a fragment of its pathway. Arrows are two-way because the pipeline did not curate directions.

1. NAD-dependent threonine 4-phosphate dehydrogenase (MNXR56517_i), EC 1.1.1.262
   2 H(+) + NADH(2-) + (2S)-2-amino-3-oxo-4-(phosphonatooxy)butanoate <-> 4-(phosphonooxy)-L-threonine + NAD(+)  (intracellular)
   Genes: HPAKL86_00140

2. O-Phospho-4-hydroxy-L-threonine phospho-lyase (adding water) (MNXR239_i), EC 4.2.3.1
   H2O + 4-(phosphonooxy)-L-threonine <-> 4-hydroxy-L-threonine + phosphate  (intracellular)
   Genes: HPAKL86_01740

3. pyridoxine 5'-phosphate synthase (MNXR8716_i), EC 2.6.99.2
   H(+) + 2 H2O + pyridoxine 5'-phosphate(2-) + phosphate <-> 3-ammonio-2-oxopropyl phosphate(1-) + 1-deoxy-D-xylulose 5-phosphate(2-)  (intracellular)
   Genes: HPAKL86_00145